Histidine metabolism in Escherichia sp TW09308
Subsystem of AGORA2 Escherichia sp TW09308, a genome-scale metabolic model of Escherichia sp TW09308, version 2.01. It holds 15 reactions and 13 genes.

- ATP + 5-Phospho-alpha-D-ribose 1-diphosphate => Diphosphate + 1-(5-Phosphoribosyl)-ATP in the cytosol. ATP phosphoribosyltransferase (EC 2.4.2.17), encoded by ESM_RS0119430.
- H2O + 1-(5-Phosphoribosyl)-ATP => H+ + Diphosphate + 1-(5-Phosphoribosyl)-AMP in the cytosol. phosphoribosyl-ATP pyrophosphatase (EC 3.6.1.31), encoded by ESM_RS0119465 and ESM_RS0119465.
- H2O + 1-(5-Phosphoribosyl)-AMP => 1-(5-Phosphoribosyl)-5-[(5-phosphoribosylamino)methylideneamino]imidazole-4-carboxamide in the cytosol. phosphoribosyl-AMP cyclohydrolase (EC 3.5.4.19), encoded by ESM_RS0119465 and ESM_RS0119465.
- 1-(5-Phosphoribosyl)-5-[(5-phosphoribosylamino)methylideneamino]imidazole-4-carboxamide <=> 5-[(5-phospho-1-deoxyribulos-1-ylamino)methylideneamino]-1-(5-phosphoribosyl)imidazole-4-carboxamide in the cytosol. 1-(5-phosphoribosyl)-5-[(5-phosphoribosylamino)methylideneamino)imidazole-4-carboxamide isomerase (EC 5.3.1.16), encoded by ESM_RS0119455.
- L-glutamine + 5-[(5-phospho-1-deoxyribulos-1-ylamino)methylideneamino]-1-(5-phosphoribosyl)imidazole-4-carboxamide => 5-Amino-1-(5-Phospho-D-ribosyl)imidazole-4-carboxamide + D-erythro-1-(Imidazol-4-yl)glycerol 3-phosphate + L-glutamate + H+ in the cytosol. Imidazole-glycerol-3-phosphate synthase (EC 2.4.2.-), encoded by ESM_RS0119460 and ESM_RS0119450.
- D-erythro-1-(Imidazol-4-yl)glycerol 3-phosphate => H2O + 3-(Imidazol-4-yl)-2-oxopropyl phosphate in the cytosol. imidazoleglycerol-phosphate dehydratase (EC 4.2.1.19), encoded by ESM_RS0119445.
- 2-Oxoglutarate + L-Histidinol phosphate <=> L-glutamate + 3-(Imidazol-4-yl)-2-oxopropyl phosphate in the cytosol. Histidinol-phosphate aminotransferase (EC 2.6.1.9), encoded by ESM_RS0119440 and unknown gene.
- H2O + L-Histidinol phosphate => L-Histidinol + phosphate in the cytosol. histidinol-phosphatase (EC 3.1.3.15), encoded by ESM_RS0119445.
- L-Histidinol + NAD+ <=> H+ + L-Histidinal + NADH in the cytosol. L-histidinol:NAD+ oxidoreductase, encoded by ESM_RS0119435.
- H2O + L-Histidinal + NAD+ => 2 H+ + L-histidine + NADH in the cytosol. L-histidinal:NAD+ oxidoreductase, encoded by ESM_RS0119435.
- L-histidine => Ammonium + Urocanate in the cytosol. Histidase (EC 4.3.1.3), encoded by ESM_RS0106485.
- H2O + Urocanate => 4-Imidazolone-5-propanoate in the cytosol. Urocanase (EC 4.2.1.49), encoded by ESM_RS0106460.
- 4-Imidazolone-5-propanoate + H2O => N-Formimidoyl-L-glutamate + H+ in the cytosol. Imidazolonepropionase (EC 3.5.2.7), encoded by ESM_RS0106475.
- N-Formimidoyl-L-glutamate + H2O + H+ => Formamide + L-glutamate in the cytosol. formimidoylglutamase (EC 3.5.3.8), encoded by ESM_RS0106480.
- H2O + Indole-3-acetamide => indole-3-acetate + Ammonium in the cytosol. iad[c] amidohydrolase (EC 3.5.1.4), encoded by ESM_RS0122040.